Organism: Mus musculus
Category: Metabolite Pathway / Metabolic
Propagated by homology from SMP0033415

## Description
A triglyceride (TG, triacylglycerol, TAG, or triacylglyceride) is an ester derived from glycerol and three fatty acids. Triglycerides are the main constituents of body fat in humans and other animals, as well as vegetable fat. They are also present in the blood to enable the bidirectional transference of adipose fat and blood glucose from the liver, and are a major component of human skin oils (Wikipedia). De novo biosynthesis of triglycerides is also known as the phosphatidic acid pathway, and it is mainly associated with the liver and adipose tissue. All membrane-localized enzymes are coloured dark green in the image. First, dihydroxyacetone phosphate (or glycerone phosphate) from glycolysis is used by the cytosolic enzyme glycerol-3-phosphate dehydrogenase [NAD(+)] to synthesize sn-glycerol 3-phosphate. Second, the mitochondrial outer membrane enzyme glycerol-3-phosphate acyltransferase esterifies an acyl-group to the sn-1 position of sn-glycerol 3-phosphate to form 1-acyl-sn-glycerol 3-phosphate (lysophosphatidic acid or LPA). The next three steps are localized to the endoplasmic reticulum membrane. The enzyme 1-acyl-sn-glycerol-3-phosphate acyltransferase converts LPA into phosphatidic acid (1,2-diacyl-sn-glycerol 3-phosphate) by esterifying an acyl-group to the sn-2 position of the glycerol backbone. Next, magnesium-dependent phosphatidate phosphatase catalyzes the conversion of phosphatidic acid into diacylglycerol. Last, the enzyme diacylglycerol O-acyltransferase synthesizes triacylglycerol from diacylglycerol and a fatty acyl-CoA.

## Steps
1. NADH + Dihydroxyacetone phosphate + Hydrogen Ion => NAD + Glycerol 3-phosphate; catalyst: Glycerol-3-phosphate dehydrogenase [NAD(+)], cytoplasmic (Gpd1)
2. Nonadecanoyl-CoA + Glycerol 3-phosphate => Coenzyme A + LPA(19:0/0:0); catalyst: Glycerol-3-phosphate acyltransferase 1, mitochondrial (Gpam)
3. Transport: LPA(19:0/0:0) [Mitochondrial Outer Membrane] => LPA(19:0/0:0) [Endoplasmic Reticulum Membrane]
4. Heneicosanoyl-CoA + LPA(19:0/0:0) => Coenzyme A + PA(19:0/21:0); catalyst: 1-acyl-sn-glycerol-3-phosphate acyltransferase beta (Agpat2)
5. Water + PA(19:0/21:0) => DG(19:0/21:0/0:0) + Phosphate; catalyst: Phosphatidate phosphatase LPIN1 (Lpin1)
6. Anteisoheptadecanoyl-CoA + DG(19:0/21:0/0:0) => Coenzyme A + TG(19:0/21:0/a-17:0); catalyst: Diacylglycerol O-acyltransferase 1 (Dgat1)

## Linked pathways
Glycolysis via Dihydroxyacetone phosphate

## Proteins
Diacylglycerol O-acyltransferase 1 (Dgat1, Q9Z2A7); Glycerol-3-phosphate acyltransferase 1, mitochondrial (Gpam, Q61586); Phosphatidate phosphatase LPIN1 (Lpin1, Q91ZP3); 1-acyl-sn-glycerol-3-phosphate acyltransferase beta (Agpat2, Q8K3K7); Glycerol-3-phosphate dehydrogenase [NAD(+)], cytoplasmic (Gpd1, P13707)

## Metabolites
Anteisoheptadecanoyl-CoA; Coenzyme A; DG(19:0/21:0/0:0); Dihydroxyacetone phosphate; Glycerol 3-phosphate; Heneicosanoyl-CoA; Hydrogen Ion; LPA(19:0/0:0); NAD; NADH; Nonadecanoyl-CoA; PA(19:0/21:0); Phosphate; TG(19:0/21:0/a-17:0); Water

## References
PMID 8944226, PMID 3027100, PMID 3755721, PMID 3015943, PMID 11792863, PMID 11138012, PMID 16141072

Pathway: De Novo Triacylglycerol Biosynthesis TG(19:0/21:0/a-17:0) (SMP0101627, PW102667)